A KEGG organism pathway
Organism: Rickettsia amblyommatis GAT-30V (Prokaryotes > Bacteria > Alphaproteobacteria > Rickettsia)
Genes are placed on KEGG's reference pathway by orthology. The organism may not use every step.

[Reaction sequence 1 (genes listed for only part of it)]
(1) UDP-N-acetyl-alpha-D-glucosamine => UDP-3-O-(3-hydroxytetradecanoyl)-N-acetylglucosamine. (3R)-3-Hydroxytetradecanoyl-[acyl-carrier protein] + UDP-N-acetyl-alpha-D-glucosamine <=> Acyl-carrier protein + UDP-3-O-(3-hydroxytetradecanoyl)-N-acetylglucosamine (R04567, EC 2.3.1.129). Catalysed by UDP-N-acetylglucosamine acyltransferase: MCE_00555.
(2) UDP-3-O-(3-hydroxytetradecanoyl)-N-acetylglucosamine => UDP-3-O-(3-hydroxytetradecanoyl)-D-glucosamine. UDP-3-O-(3-hydroxytetradecanoyl)-N-acetylglucosamine + H2O <=> UDP-3-O-(3-hydroxytetradecanoyl)-D-glucosamine + Acetate (R04587, EC 3.5.1.108). Catalysed by UDP-3-O-[3-hydroxymyristoyl] N-acetylglucosamine deacetylase: lpxC (MCE_02400).
(3) UDP-3-O-(3-hydroxytetradecanoyl)-D-glucosamine => UDP-2,3-bis(3-hydroxytetradecanoyl)glucosamine. UDP-3-O-(3-hydroxytetradecanoyl)-D-glucosamine + (3R)-3-Hydroxytetradecanoyl-[acyl-carrier protein] <=> UDP-2,3-bis(3-hydroxytetradecanoyl)glucosamine + Acyl-carrier protein (R04550, EC 2.3.1.191). Catalysed by UDP-3-O-[3-hydroxymyristoyl] glucosamine N-acyltransferase: lpxD (MCE_00565).
(4) UDP-2,3-bis(3-hydroxytetradecanoyl)glucosamine => Lipid X. UDP-2,3-bis(3-hydroxytetradecanoyl)glucosamine + H2O <=> UMP + Lipid X (R04549, EC 3.6.1.54). Catalysed by UDP-2,3-diacylglucosamine hydrolase: MCE_07145.
(5) UDP-2,3-bis(3-hydroxytetradecanoyl)glucosamine + Lipid X => Lipid A disaccharide. UDP-2,3-bis(3-hydroxytetradecanoyl)glucosamine + Lipid X <=> UDP + Lipid A disaccharide (R04606, EC 2.4.1.182). Catalysed by lipid-A-disaccharide synthase: lpxB (MCE_03010).
(6) Lipid A disaccharide => 2,3,2'3'-Tetrakis(3-hydroxytetradecanoyl)-D-glucosaminyl-1,6-beta-D-glucosamine 1,4'-bisphosphate. ATP + Lipid A disaccharide <=> ADP + 2,3,2'3'-Tetrakis(3-hydroxytetradecanoyl)-D-glucosaminyl-1,6-beta-D-glucosamine 1,4'-bisphosphate (R04657, EC 2.7.1.130). Catalysed by tetraacyldisaccharide 4'-kinase: lpxK (MCE_07055).
(7) 2,3,2'3'-Tetrakis(3-hydroxytetradecanoyl)-D-glucosaminyl-1,6-beta-D-glucosamine 1,4'-bisphosphate => 3-Deoxy-D-manno-octulosonyl-lipid IV(A). 2,3,2'3'-Tetrakis(3-hydroxytetradecanoyl)-D-glucosaminyl-1,6-beta-D-glucosamine 1,4'-bisphosphate + CMP-3-deoxy-D-manno-octulosonate <=> 3-Deoxy-D-manno-octulosonyl-lipid IV(A) + CMP (R04658, EC 2.4.99.12). Catalysed by 3-deoxy-D-manno-octulosonic-acid transferase: MCE_01280.
(8) 3-Deoxy-D-manno-octulosonyl-lipid IV(A) => KDO2-lipid IVA. 3-Deoxy-D-manno-octulosonyl-lipid IV(A) + CMP-3-deoxy-D-manno-octulosonate <=> KDO2-lipid IVA + CMP (R05074, EC 2.4.99.13). Catalysed by 3-deoxy-D-manno-octulosonic-acid transferase: MCE_01280.
(9) KDO2-lipid IVA => Lauroyl-KDO2-lipid IV(A). Dodecanoyl-[acyl-carrier protein] + KDO2-lipid IVA <=> Lauroyl-KDO2-lipid IV(A) + Acyl-carrier protein (R05146, EC 2.3.1.241). Catalysed by Kdo2-lipid IVA lauroyltransferase/acyltransferase: MCE_07050.
(10) Lauroyl-KDO2-lipid IV(A) => KDO2-lipid A. Reaction R05075. No gene is listed for this step.

[Further reactions]
Octadecanoyl-[acyl-carrier protein] + H. pylori KDO2-lipid IVA <=> Stearoyl-KDO2-lipid IVA + Acyl-carrier protein (R12193, EC 2.3.1.-). Catalysed by Kdo2-lipid IVA lauroyltransferase/acyltransferase: MCE_07050.
3-Deoxy-D-manno-octulosonyl-lipid IV(A) + CMP-3-deoxy-D-manno-octulosonate <=> Di[3-deoxy-D-manno-octulosonyl]-lipid IV(A) + CMP (R06285, EC 2.4.99.13). Catalysed by 3-deoxy-D-manno-octulosonic-acid transferase: MCE_01280.

Name of this pathway: Lipopolysaccharide biosynthesis - Rickettsia amblyommatis GAT-30V
KEGG pathway ram00540
Class: Metabolism > Glycan biosynthesis and metabolism
